Mannose type O-glycan biosynthesis - Rhodococcus sp. H-CA8f
KEGG pathway rhoh00515
Organism: Rhodococcus sp. H-CA8f (Prokaryotes > Bacteria > Actinomycetota > Rhodococcus)
Genes are placed on KEGG's reference pathway by orthology. The organism may not use every step.
Only part of this genome's gene assignments is listed here.
Class: Metabolism > Glycan biosynthesis and metabolism

Biosynthesis of mammalian O-mannosyl glycans is initiated by the transfer of mannose from mannose-P-Dol to serine or threonine residue, followed by extensions with N-acetylglucosamine (GlcNAc) and galactose (Gal) to generate core M1, M2 and M3 glycans. Core M1 and M2 glycans can then be further attached by fucose residues, sialic acid terminals and sulfatded glucuroinc acid terminals. Core M3 glycan is involved in the synthesis of alpha-dystroglycan, a heavily glycosylated protein found in muscle and brain tissues. Core M3 glycan contains a tandem repeat of ribitol 5-phosphate (Rbo5P) and -alpha3-GlcA-beta3-Xyl- repeating structures. Defects of genes encoding core glycans and modified core M3 glycans are associated with various congenital diseases, such as muscular dystrophies caused by reduced O-mannosylation of alpha-dystroglycan in skeletal muscles.

Reactions
* Dolichyl phosphate D-mannose + [Protein]-L-serine => (Man)1 (Ser/Thr)1. Dolichyl phosphate D-mannose + [Protein]-L-serine <=> Dolichyl phosphate + G13027 (R07620, EC 2.4.1.109). Catalysed by dolichyl-phosphate-mannose-protein mannosyltransferase: CPI83_08380.
